Reactions with no subsystem in Bifidobacteriaceae bacterium NR002
Subsystem of 2676754.3 (emmamglass/bacterialvaginosis_interactions), a genome-scale metabolic model of Bifidobacteriaceae bacterium NR002. It holds 86 reactions and 35 genes.
Gene identifiers with a prefix, such as mro:MROS_1678, appear to be sequence matches in KEGG and can belong to other species.

1. ATP:N-acetyl-D-glucosamine 1-phosphotransferase, EC 2.7.1.162
   N-Acetyl-beta-D-glucosamine + ATP <=> 2-acetamido-2-deoxy-1-O-phosphonato-alpha-D-glucopyranose + ADP + H+  (cytosol)
   Genes: mro:MROS_1678

2. Pled, EC 2.7.7.65
   2 GTP <=> 2 PPi + cdiGMP + 2 H+  (cytosol)
   Genes: mbu:Mbur_1899 or eaa:I862_02625 or lrs:PX52LOC_01515 or pcay:FRD00_28285

3. O3-Acetyl-L-serine acetate-lyase (adding hydrogen sulfide), EC 2.5.1.47, 2.5.1.49
   H2S2O3 + O-Acetyl-L-serine + trdrd <=> Acetate + Sulfite + L-Cysteine + trdox + H+  (cytosol)
   Genes: pfla:Pflav_073950 or gva:HMPREF0424_0640 or gvg:HMPREF0421_21031

4. Amp,Sulfite:Thioredoxin-Disulfide Oxidoreductase(Adenosine-5'-Phosphosulfate-Forming), EC 1.8.4.10
   APS + trdrd <=> AMP + H+ + Sulfite + trdox  (cytosol)

5. Hydrogen Sulfide Nadp Oxidoreductase
   3 H2O + NADP + H2S <=> NADPH + 5 H+ + Sulfite  (cytosol)

6. Protein biosynthesis
   0.05 L-Histidine + 0.5 L-Lysine + 0.05 L-Tryptophan + 0.5 L-Alanine + 0.25 L-Arginine + 0.5 L-Asparagine + 0.5 L-Aspartate + 0.05 L-Cysteine + 0.25 L-Glutamine + 0.5 L-Glutamate + 0.5 Glycine + 0.5 L-Isoleucine + 0.5 L-Leucine + 0.25 L-Methionine + 0.5 L-Phenylalanine + 0.25 L-Proline + 0.5 L-Serine + 0.5 L-Threonine + 0.25 L-Tyrosine + 0.5 L-Valine + H2O + 20 ATP => Protein biosynthesis + 20 ADP + 20 Phosphate  (cytosol)

7. Biomass Reaction
   0.4 Protein biosynthesis + 0.15 RNA transcription + 0.05 DNA replication + 0.05 Lipid + 0.2 Cell Wall polymer + 0.2 Cofactor Pool + 20 H2O + 20 ATP => Biomass + 20 ADP + 20 Phosphate  (cytosol)

8. Alpha-Amylase, Amy3, Putative / 1,4-Alpha-D-Glucan Glucanohydrolase, Putative, EC 3.2.1.1
   Starch <=> Dextrin  (cytosol)
   Genes: gva:HMPREF0424_0609 or gva:HMPREF0424_1294

9. biotin carboxylase, EC 6.3.4.14
   Holo-[carboxylase] + ATP + H2CO3 <=> Carboxybiotin-carboxyl-carrier protein + ADP + Phosphate + H+  (cytosol)
   Genes: gva:HMPREF0424_1199

10. R05617_c
   14 Farnesylfarnesylgeraniol + 37 1-4-Dihydroxy-2-naphthoate <=> 47 2dmmq7 + 27 CO2 + 14 PPi + 135 H+  (cytosol)
   Genes: gva:HMPREF0424_0615

11. ATP:adenylylsulfate 3'-phosphotransferase, EC 2.7.1.25
   Adenylylselenate + ATP <=> 3'-Phosphoadenylylselenate + ADP + H+  (cytosol)
   Genes: bra:BRADO1063 or pmob:HG718_01310 or pcay:FRD00_13355 or rpe:RPE_1761 or abq:ABAZ39_06030

12. Fructokinase, EC 2.7.1.1, 2.7.1.4
   ATP + D-Fructose <=> ADP + H+ + D-fructose-6-phosphate  (cytosol)
   Genes: gva:HMPREF0424_0462

13. (S)-2-Aceto-2-hydroxybutanoate pyruvate-lyase (carboxylating), EC 2.2.1.6
   2-Oxobutyrate + 2-Hydroxyethyl-ThPP <=> 2-Aceto-2-hydroxybutanoate + TPP  (cytosol)
   Genes: gva:HMPREF0424_1043

14. (S)-2-Acetolactate pyruvate-lyase (carboxylating), EC 2.2.1.6
   2-Hydroxyethyl-ThPP + Pyruvate <=> (2S)-2-hydroxy-2-methyl-3-oxobutanoate + TPP  (cytosol)
   Genes: gva:HMPREF0424_1043

15. 2-Acetolactate pyruvate-lyase (carboxylating), EC 2.2.1.6
   Pyruvate + 2-Hydroxyethyl-ThPP <=> TPP + ALCTT  (cytosol)
   Genes: gva:HMPREF0424_1043

16. precorrin-6Y C5,15-methyltransferase (decarboxylating), EC 2.1.1.132
   Cobalt-precorrin 6B + 2 S-Adenosyl-L-methionine <=> Cobalt-precorrin 8 + CO2 + 2 S-Adenosyl-homocysteine + H+  (cytosol)
   Genes: sip:N597_05035

17. dTDPglucose 4-epimerase, EC 5.1.3.2
   dTDPglucose <=> dTDP-galactose  (cytosol)
   Genes: gva:HMPREF0424_1119

18. Atp:L-Selenomethione S-Adenosyltransferase, EC 2.5.1.6
   H2O + ATP + Selenomethionine <=> Se-Adenosylselenomethionine + Phosphate + PPi + H+  (cytosol)
   Genes: gva:HMPREF0424_0913

19. Monocarboxylic acid amide amidohydrolase, EC 3.5.1.4
   Monocarboxylic acid amide + H2O <=> Carboxylic acid + NH3  (cytosol)
   Genes: lagg:B0E33_10030 or vei:Veis_0353

20. N-Acetylmuramoyl-Ala amidohydrolase, EC 3.5.1.28
   N-Acetylmuramoyl-Ala + H2O <=> N-Acetyl-D-muramoate + L-Alanine  (cytosol)
   Genes: aur:HMPREF9243_1865 or lbh:Lbuc_2119

21. aminopeptidase (ala-leu)
   L-ala-L-leu + H2O <=> L-Alanine + L-Leucine  (cytosol)

22. aminopeptidase (met-ala)
   L-met-L-ala + H2O <=> L-Alanine + L-Methionine  (cytosol)

23. aminopeptidase (ala-his)
   L-ala-L-his + H2O <=> L-Alanine + L-Histidine  (cytosol)

24. aminopeptidase (ala-gln)
   L-ala-L-gln + H2O <=> L-Alanine + L-Glutamine  (cytosol)

25. para-aminobenzoate synthetase component II
   L-Glutamine + Chorismate => Pyruvate + L-Glutamate + H+ + ABEE  (cytosol)

26. Pyruvate Oxidase (2)
   H2O + 1.5 O2 + Phosphate + Pyruvate + H+ <=> CO2 + 2 H2O2 + Acetylphosphate  (cytosol)

27. Ornithine Aminotransferase
   2,5-Diaminopentanoate + 2-Oxoglutarate <=> L-Glutamate + L-Glutamate5-semialdehyde  (cytosol)

28. Cofactor Pool
   0.005 ABEE + 0.005 Fe2+ + 0.005 BIOT + 0.005 PAN + 0.005 Pyridoxol + 0.005 Folate + 0.005 Nicotinamide + 0.005 Riboflavin + 0.005 Thiamin + 0.005 Co2+ + 0.005 Mn2+ + 0.005 Mg + 0.005 Na+ + 0.005 Ca2+ + 0.005 K+ + 0.005 Cl- + 0.005 Acetyl-CoA + 0.0005 CoA + 0.0005 FAD + 0.005 NAD + 0.005 NADH + 0.005 NADP + 0.005 NADPH + 0.005 ATP + 0.005 ADP + 0.5 Phosphate + 0.005 PPi + 0.005 GTP + 0.005 GDP => Cofactor Pool  (cytosol)

29. Os03g0599800 protein, EC 5.4.99.30
   UDP-L-arabinofuranose <=> UDP-L-arabinose  (cytosol)
   Genes: gva:HMPREF0424_1179 or lacy:A4V08_23345

30. Cyanoglycoside glucohydrolase, EC 3.2.1.21
   Cyanoglycoside + H2O <=> Cyanohydrin + D-Glucose  (cytosol)
   Genes: now:GBF35_11770

31. tRNA-guanine:queuine tRNA-ribosyltransferase, EC 2.4.2.29
   Base Q + tRNA guanine <=> tRNA queuine + Guanine  (cytosol)
   Genes: gva:HMPREF0424_1343

32. CTP:tRNA cytidylyltransferase, EC 2.7.7.72
   tRNA with a 3' cytidine + CTP <=> tRNA with a 3' CC + PPi + H+  (cytosol)
   Genes: chu:CHU_2535

33. ATP:tRNA adenylyltransferase, EC 2.7.7.72
   tRNA with a 3' CC + ATP <=> tRNA with a 3' CCA end + PPi + H+  (cytosol)
   Genes: chu:CHU_2535

34. Phosphatidylglycerol synthase (n-C16:0), EC 2.7.8.5
   CDP-1,2-dihexadecanoylglycerol + Glycerol-3-phosphate <=> Phosphatidylglycerophosphate dihexadecanoyl + CMP  (cytosol)

35. Lipid composition
   0.005 Phosphatidylglycerophosphate ditetradecanoyl + 0.005 Phosphatidylglycerophosphate dihexadecanoyl + 0.005 Phosphatidylglycerol dioctadecanoyl + 0.005 Diglucosyl-1,2 dipalmitoylglycerol + 0.005 Diglucosyl-1,2 dimyristoylglycerol + 0.005 Monoglucosyl-1,2 dipalmitoylglycerol + 0.005 Monoglucosyl-1,2 dimyristoylglycerol => Lipid  (cytosol)

36. Sodium Pump, EC 3.6.3.9, 7.2.2.l
   H2O [extracellular] + 2 K+ [extracellular] + 3 Na+ [extracellular] + ATP [cytosol] <=> 2 K+ [cytosol] + 3 Na+ [cytosol] + ADP [cytosol] + Phosphate [cytosol] + H+ [cytosol]

37. Myristicoyl-CoA desaturase (n-C14:0CoA -> n-C14:1CoA)
   Myristoyl-CoA + NADPH + O2 + 2 H+ <=> Tetradecenoyl-CoA + 2 H2O + NADP  (cytosol)

38. Fatty acid oxidation (double bond on odd num. carbon), peroxisomal
   6 H2O + 6 NAD + 5 O2 + 6 CoA + Tetradecenoyl-CoA <=> 6 NADH + 7 Acetyl-CoA + 5 H2O2 + 7 H+  (cytosol)

39. Threonine dehydrogenase
   Acetyl-CoA + Glycine + H2 => CoA + L-Threonine  (cytosol)

40. fatty acid oxidation (tetradecansoyl-CoA), peroxisomal
   3 H2O + 3 NAD + 3 O2 + 3 CoA + Lignoceroyl-CoA <=> 3 NADH + 3 Acetyl-CoA + 3 H2O2 + 3 H+ + strcoa  (cytosol)

41. stearoyl-1-acylglycerol-3-phosphate O-acyltransferase, EC 2.3.1.51
   strcoa + 1-octadecanoyl-sn-glycerol 3-phosphate + H+ <=> 1,2-dioctadecanoyl-sn-glycerol 3-phosphate + CoA  (cytosol)

42. cardiolipin hydrolase (periplasm, n-C18:0)
   cardiolipin tetraoctadecanoyl + H2O <=> Phosphatidylglycerol dioctadecanoyl + 1,2-dioctadecanoyl-sn-glycerol 3-phosphate  (cytosol)

43. cardiolipin synthase (periplasmic, n-C18:0)
   2 Phosphatidylglycerol dioctadecanoyl <=> Glycerol + cardiolipin tetraoctadecanoyl  (cytosol)

44. myristoyl-glycerol-3-phosphate O-acyltransferase, EC 2.3.1.15
   Glycerol-3-phosphate + Myristoyl-CoA <=> 1-tetradecanoyl-sn-glycerol 3-phosphate + CoA  (cytosol)

45. myristoyl-1-acylglycerol-3-phosphate O-acyltransferase, EC 2.3.1.51
   H+ + Myristoyl-CoA + 1-tetradecanoyl-sn-glycerol 3-phosphate <=> 1,2-ditetradecanoyl-sn-glycerol 3-phosphate + CoA  (cytosol)

46. CDP-Diacylglycerol pyrophostatase (n-C14:0), EC 3.6.1.26
   CDP-1,2-ditetradecanoylglycerol + H2O <=> CMP + H+ + 1,2-ditetradecanoyl-sn-glycerol 3-phosphate  (cytosol)

47. diacylglycerol kinase (n-C14:0), EC 2.7.1.107
   ATP + 1,2-Diacyl-sn-glycerol ditetradecanoyl <=> ADP + 1,2-ditetradecanoyl-sn-glycerol 3-phosphate  (cytosol)

48. Decaprenyl diphosphate synthase
   7 Isopentenyldiphosphate + Farnesyldiphosphate <=> (E,E,E,E,E,E,E,Z,Z) Decaprenyl diphosphate + 7 PPi + 7 H+  (cytosol)

49. undecaprenyl-diphosphate synthase
   (E,E,E,E,E,E,E,Z,Z) Decaprenyl diphosphate + Isopentenyldiphosphate <=> PPi + H+ + Bactoprenyl diphosphate  (cytosol)

50. DNA replication
   TTP + dATP + 0.5 dCTP + 0.5 dGTP + 4 ATP + H2O => DNA replication + 4 ADP + 4 Phosphate + PPi  (cytosol)

51. Nicotinate Nucleotide Pyrophosphate Phosphoribosyltransferase Carboxylating
   3 Quinolinate + H+ + 5 PRPP => 6 PPi + 13 CO + 3 Nicotinate ribonucleotide  (cytosol)

52. palmitoyl-UDP-glucosyltransferase (monoglucosyl)
   1,2-Diacyl-sn-glycerol dihexadecanoyl + UDP-glucose <=> Monoglucosyl-1,2 dipalmitoylglycerol + UDP  (cytosol)

53. palmitoyl-UDP-glucosyltransferase (diglucosyl)
   UDP-glucose + Monoglucosyl-1,2 dipalmitoylglycerol <=> Diglucosyl-1,2 dipalmitoylglycerol + UDP  (cytosol)

54. protoporphyrinogen oxidase anaerobic
   ProtoporphyrinogenIX <=> 6 H+ + Protoporphyrin  (cytosol)

55. Protoporphyrinogen oxidase, EC 1.3.3.4
   3 O2 + 6 H+ + ProtoporphyrinogenIX <=> 6 H2O + Protoporphyrin  (cytosol)

56. Hydrogen selenide:NADP+ oxidoreductase, EC 1.8.1.2
   3 H2O + 3 NADPH + Selenide <=> 3 NADP + 10 H+ + Selenite  (cytosol)

57. Hydrogen-sulfide:ferredoxin oxidoreductase, EC 1.8.7.1
   3 H2O + Selenide + 6 Oxidizedferredoxin <=> 7 H+ + Selenite + 6 Reducedferredoxin  (cytosol)

58. Glycerol-3-Phosphate: Acyl-Coa Acyltransferase (16:0), EC 2.3.1.15
   H+ + Glycerol-3-phosphate + Palmitoyl-CoA <=> CoA + 1-hexadecanoyl-sn-glycerol 3-phosphate  (cytosol)

59. palmitoyl-1-acylglycerol-3-phosphate O-acyltransferase, EC 2.3.1.51
   1-hexadecanoyl-sn-glycerol 3-phosphate + Palmitoyl-CoA <=> 1,2-dihexadecanoyl-sn-glycerol 3-phosphate + CoA  (cytosol)

60. diacylglycerol kinase (n-C16:0), EC 2.7.1.107
   ATP + 1,2-Diacyl-sn-glycerol dihexadecanoyl <=> ADP + 1,2-dihexadecanoyl-sn-glycerol 3-phosphate  (cytosol)

61. CDP-Diacylglycerol pyrophostatase (n-C16:0), EC 3.6.1.26
   CDP-1,2-dihexadecanoylglycerol + H2O <=> CMP + H+ + 1,2-dihexadecanoyl-sn-glycerol 3-phosphate  (cytosol)

62. Phosphatidylglycerol synthase (n-C14:0), EC 2.7.8.5
   CDP-1,2-ditetradecanoylglycerol + Glycerol-3-phosphate <=> Phosphatidylglycerophosphate ditetradecanoyl + CMP  (cytosol)

63. aminopeptidase (pro-gly), EC 3.4.11.2
   L-Prolinylglycine + H2O => Glycine + 2 H+ + L-Proline  (cytosol)

64. myristoyl-UDP-glucosyltransferase (monoglucosyl)
   1,2-Diacyl-sn-glycerol ditetradecanoyl + UDP-glucose <=> UDP + Monoglucosyl-1,2 dimyristoylglycerol  (cytosol)

65. myristoyl-UDP-glucosyltransferase (diglucosyl)
   Monoglucosyl-1,2 dimyristoylglycerol + UDP-glucose <=> Diglucosyl-1,2 dimyristoylglycerol + UDP  (cytosol)

66. acyl carrier protein synthase, mitochondrial
   H2O + CoA => Adenosine 3-5-bisphosphate + 2 H+ + Phosphopantetheine  (cytosol)

67. 3'(2'),5'-BISPHOSPHATE-NUCLEOTIDASE-RXN, EC 3.1.3.7
   Adenosine 3-5-bisphosphate + H2O => AMP + Phosphate  (cytosol)
   Genes: gva:HMPREF0424_0442 or dal:Dalk_2742 or kst:KSMBR1_2007

68. fatty-acid--CoA ligase (n-C24:0), peroxisomal
   ATP + CoA + tetracosanoate => Lignoceroyl-CoA + PPi + AMP + H+  (cytosol)

69. CTP:D-fructose-6-phosphate 1-phosphotransferase, EC 2.7.1.11
   CTP + 6-O-phosphonato-beta-D-fructofuranose <=> 1,6-di-O-phosphonato-beta-D-fructofuranose + H+ + CDP  (cytosol)

70. UTP:D-fructose-6-phosphate 1-phosphotransferase, EC 2.7.1.11
   UTP + 6-O-phosphonato-beta-D-fructofuranose <=> UDP + H+ + 1,6-di-O-phosphonato-beta-D-fructofuranose  (cytosol)

71. RNA transcription
   0.5 CTP + 0.5 UTP + 2 ATP + 0.5 GTP + H2O => RNA transcription + 2 ADP + 2 Phosphate + PPi  (cytosol)

72. Pyridoxal 5'-Phosphate Synthase (Glutamine Hydrolyzing), EC 4.3.3.6
   NH3 + ribose-5-phosphate + Glyceraldehyde3-phosphate => Pyridoxal phosphate + 4 H2O + Phosphate + H+  (cytosol)

73. R08125, EC 3.5.-.-
   H2O + Fructoselysine 6-phosphate <=> L-Lysine + 6-O-phosphonato-alpha-D-glucopyranose  (cytosol)

74. Glucose 6-Phosphate Dehydrogenase (G6P-A), EC 1.1.1.49
   NADP + 6-O-phosphonato-alpha-D-glucopyranose <=> NADPH + H+ + 6-phospho-D-glucono-1-5-lactone  (cytosol)
   Genes: gva:HMPREF0424_0185

75. rxn41598_c, EC 1.18.6.2
   40 H2O + 40 ATP + N2 + 12 Reduced-ferredoxins <=> 40 ADP + 40 Phosphate + 2 NH3 + 26 H+ + 3 H2 + 12 Oxidized-ferredoxins  (cytosol)

76. Biotin synthase
   H2O + ATP + 2 NAD + H2S + Dethiobiotin => 2 NADH + PPi + AMP + 3 H+ + BIOT  (cytosol)

77. Peptidoglycan synthesis
   Undecaprenyl-diphospho-N-acetylmuramoyl-(N-acetylglucosamine)-L-alanyl-gamma-D-glutamyl-L-lysyl-D-alanyl-D-alanine + Undecaprenyl-diphospho-N-acetylmuramoyl--N-acetylglucosamine-L-ala-D-glu-meso-2-6-diaminopimeloyl-D-ala-D-ala + 4 ATP + H2O => generic peptidoglycan (mass) + Bactoprenyl diphosphate + 0.5 D-Alanine + 4 ADP + 4 Phosphate  (cytosol)

78. UDP-N-acetylmuramoyl-L-alanyl-D-gamma-glutamyl-meso-2,6-diaminopimelate-D-alanine L,D-carboxypeptidase
   UDP-N-acetylmuramoyl-L-alanyl-D-gamma-glutamyl-meso-2,6-diaminopimelate-D-alanine + H2O <=> D-Alanine + UDP-N-acetylmuramoyl-L-alanyl-D-gamma-glutamyl-meso-2-6-diaminopimelate  (cytosol)

79. Gram positive cell wall biosynthesis
   0.05 Teichoic acid + 1.5 generic peptidoglycan (mass) => Cell Wall polymer  (cytosol)

80. (E)-Octaprenyl-Diphosphate:Isopentenyl-Diphosphate Octaprenyltranstransferase, EC 2.5.1.-, 2.5.1.84, 2.5.1.85
   Isopentenyldiphosphate + Farnesylfarnesylgeraniol => Solanesyl diphosphate + PPi + H+  (cytosol)

81. OPPSYN-RXN, EC 2.5.1.-
   Solanesyl diphosphate + Isopentenyldiphosphate => (2E,6E,10E,14E,18E,22E,26E,30E,34E)-3,7,11,15,19,23,27,31,35,39-decamethyltetraconta-2,6,10,14,18,22,26,30,34,38-decaen-1-yl diphosphate + PPi + H+  (cytosol)

82. undecaprenyl-diphosphate synthase
   Isopentenyldiphosphate + (2E,6E,10E,14E,18E,22E,26E,30E,34E)-3,7,11,15,19,23,27,31,35,39-decamethyltetraconta-2,6,10,14,18,22,26,30,34,38-decaen-1-yl diphosphate => PPi + H+ + Bactoprenyl diphosphate  (cytosol)

83. 5',5'''-P-1,P-4-tetraphosphate phosphorylase
   ADP + GTP + H+ <=> H2O + Phosphate + AppppA  (cytosol)

84. UDP-N-acetylmuramate:L-alanyl-gamma-D-glutamyl-meso-diaminopimelate-D-alanine ligase
   ATP + UDP-MurNAc + L-alanine-D-glutamate-meso-2,6-diaminoheptanedioate-D-alanine <=> ADP + Phosphate + H+ + UDP-N-acetylmuramoyl-L-alanyl-D-gamma-glutamyl-meso-2,6-diaminopimelate-D-alanine  (cytosol)

85. ornithine carbamoyltransferase, EC 2.1.3.3
   Carbamoylphosphate + 2,5-Diaminopentanoate => Phosphate + H+ + Citrulline  (cytosol)

86. Teichoic acid biosynthesis
   N-Acetyl-beta-D-mannosaminyl-1,4-N-acetyl-D- glucosaminyldiphosphoundecaprenol + CDPglycerol => CMP + Teichoic acid  (cytosol)